1343064.4 (emmamglass/PATHGENN): Histidine metabolism
Organism: Staphylococcus aureus subsp. aureus ST772-MRSA-V
15 reactions and 18 genes.
The model file names no subsystems; reactions are grouped by the subsystem or pathway that their identifiers have in BiGG, VMH, KEGG or MetaCyc, so a group may be only a fragment of its pathway.
Gene identifiers with a prefix, such as sau:SA1924, appear to be sequence matches in KEGG and can belong to other species.

1. Imidazole acetaldehyde:NAD+ oxidoreductase (rxn32516_c), EC 1.2.1.3
   Imidazole acetaldehyde + H2O + NAD ⇌ 4-Imidazoleacetate + NADH + 2 H+  (cytosol)
   Genes: sau:SA1924 or sau:SA0162 or sue:SAOV_2023

2. 4,5-Dihydro-4-oxo-5-imidazolepropanoate hydro-lyase (rxn02085_c), EC 4.2.1.49
   4-Imidazolone-5-propanoate ⇌ Urocanate + H2O  (cytosol)
   Genes: sau:SA2122

3. Phosphoribosyladenosine Triphosphate:Pyrophosphate Phosphoribosyltransferase (rxn19213_c), EC 2.4.2.17
   ATP + PRPP → PPi + H+ + Phosphoribosyl-ATP  (cytosol)
   Genes: lhw:BSQ49_08450 or saun:SAKOR_02682

4. Phosphoribosyl-Atp Pyrophosphatase (rxn19898_c), EC 3.6.1.31
   Phosphoribosyl-ATP + H2O → Phosphoribosyl-AMP + PPi + 2 H+  (cytosol)
   Genes: sam:MW2591

5. 1-(5-phospho-D-ribosyl)-AMP 1,6-hydrolase (rxn30697_c), EC 3.5.4.19
   H2O + Phosphoribosyl-AMP ⇌ phosphoribosylformiminoaicar-phosphate  (cytosol)
   Genes: sam:MW2591

6. 1-(5-Phosphoribosyl)-5-[(5-Phosphoribosylamino)Methylideneamino]Imidazole-4-Carboxamide Ketol-Isomerase (rxn20608_c), EC 5.3.1.16
   phosphoribosylformiminoaicar-phosphate ⇌ phosphoribulosylformimino-AICAR-phosphate  (cytosol)
   Genes: suz:MS7_2679

7. GLUTAMIDOTRANS-RXN (rxn19830_c), EC 2.4.2.-, 4.1.3.-, 4.3.2.10
   phosphoribulosylformimino-AICAR-phosphate + L-Glutamine → L-Glutamate + H+ + D-erythro-imidazol-glycerol-phosphate + AICAR  (cytosol)
   Genes: suz:MS7_2678 or sau:SA2467

8. N-Formimino-L-glutamate formiminohydrolase (rxn01639_c), EC 3.5.3.8
   Formamide + L-Glutamate → N-Formimino-L-glutamate + H2O  (cytosol)
   Genes: sau:SA2125

9. 5-Amino-2-oxopentanoate:2-oxoglutarate aminotransferase (rxn38148_c), EC 2.6.1.9
   L-Glutamate + imidazole acetol-phosphate ⇌ 2-Oxoglutarate + L-histidinol-phosphate  (cytosol)
   Genes: sau:SA0679 or saun:SAKOR_02680

10. HISTIDPHOS-RXN (rxn30698_c), EC 3.1.3.15
   L-histidinol-phosphate + H2O → Phosphate + L-Histidinol  (cytosol)
   Genes: dms:E8L03_09040

11. Histidinol dehydrogenase (rxn19896_c), EC 1.1.1.23
   L-Histidinol + NAD ⇌ NADH + H+ + L-Histidinal  (cytosol)
   Genes: suz:MS7_2683

12. Histidinal dehydrogenase (rxn19892_c), EC 1.1.1.23
   L-Histidinal + H2O + NAD ⇌ L-Histidine + NADH + 2 H+  (cytosol)
   Genes: suz:MS7_2683

13. L-Histidine Ammonia-Lyase (Urocanate-Forming) (rxn00867_c), EC 4.3.1.3
   L-Histidine → Urocanate + NH3  (cytosol)
   Genes: sau:SA0008

14. D-erythro-1-(Imidazol-4-yl)glycerol 3-phosphate hydro-lyase (rxn30708_c), EC 4.2.1.19
   D-erythro-imidazol-glycerol-phosphate → imidazole acetol-phosphate + H2O  (cytosol)
   Genes: sau:SA2468

15. 4-imidazolone-5-propanoate amidohydrolase (rxn01642_c), EC 3.5.2.7
   H2O + 4-Imidazolone-5-propanoate → N-Formimino-L-glutamate  (cytosol)
   Genes: sau:SA2121

Genes: sau:SA1924, sau:SA0162, sue:SAOV_2023, suz:MS7_2683, sam:MW2591, sau:SA2122, sau:SA2468, sau:SA2125, lhw:BSQ49_08450, saun:SAKOR_02682, suz:MS7_2678, sau:SA2467, sau:SA2121, sau:SA0008, dms:E8L03_09040, sau:SA0679, saun:SAKOR_02680, suz:MS7_2679